# Arginine biosynthesis - Yersinia pseudotuberculosis 1
KEGG pathway ypc00220
Organism: Yersinia pseudotuberculosis 1 (Prokaryotes > Bacteria > Enterobacteria > Yersinia)
Derived from the reference map by orthology, which does not show that the pathway is active here.
Class: Metabolism > Amino acid metabolism

[Ornithine biosynthesis, glutamate => ornithine (module M00028, complete in this genome)]
1) L-Glutamate => N-Acetyl-L-glutamate. Acetyl-CoA + L-Glutamate <=> CoA + N-Acetyl-L-glutamate (R00259, EC 2.3.1.1). Catalysed by amino-acid N-acetyltransferase: argA (BZ23_2620).
2) N-Acetyl-L-glutamate => N-Acetyl-L-glutamate 5-phosphate. ATP + N-Acetyl-L-glutamate <=> ADP + N-Acetyl-L-glutamate 5-phosphate (R02649, EC 2.7.2.8). Catalysed by acetylglutamate kinase: argB (BZ23_3729).
3) N-Acetyl-L-glutamate 5-phosphate => N-Acetyl-L-glutamate 5-semialdehyde. N-Acetyl-L-glutamate 5-semialdehyde + Orthophosphate + NADP+ <=> N-Acetyl-L-glutamate 5-phosphate + NADPH + H+ (R03443, EC 1.2.1.38). Catalysed by N-acetyl-gamma-glutamyl-phosphate reductase: argC (BZ23_3728).
4) N-Acetyl-L-glutamate 5-semialdehyde => N-Acetylornithine. N-Acetylornithine + 2-Oxoglutarate <=> N-Acetyl-L-glutamate 5-semialdehyde + L-Glutamate (R02283, EC 2.6.1.11). Catalysed by acetylornithine/N-succinyldiaminopimelate aminotransferase: astC (BZ23_3351).
5) N-Acetylornithine => L-Ornithine. N-Acetylornithine + H2O <=> Acetate + L-Ornithine (R00669, EC 3.5.1.16). Catalysed by acetylornithine deacetylase: argE (BZ23_3727).

[Arginine biosynthesis, ornithine => arginine (module M00844, complete in this genome)]
1) Carbamoyl phosphate + L-Ornithine => L-Citrulline. Carbamoyl phosphate + L-Ornithine <=> Orthophosphate + L-Citrulline (R01398, EC 2.1.3.3). Catalysed by ornithine carbamoyltransferase: argF (BZ23_4).
2) L-Citrulline + L-Aspartate => N-(L-Arginino)succinate. ATP + L-Citrulline + L-Aspartate <=> AMP + Diphosphate + N-(L-Arginino)succinate (R01954, EC 6.3.4.5). Catalysed by argininosuccinate synthase: argG (BZ23_1198).
3) N-(L-Arginino)succinate => L-Arginine + Fumarate. N-(L-Arginino)succinate <=> Fumarate + L-Arginine (R01086, EC 4.3.2.1). Catalysed by argininosuccinate lyase: argH (BZ23_3730).

[Ornithine-ammonia cycle (module M00978, partly present)]
1) Ammonia => L-Glutamine. ATP + L-Glutamate + Ammonia <=> ADP + Orthophosphate + L-Glutamine (R00253, EC 6.3.1.2). Catalysed by glutamine synthetase: glnA (BZ23_3640).
2) L-Glutamine => Carbamoyl phosphate. 2 ATP + L-Glutamine + HCO3- + H2O <=> 2 ADP + Orthophosphate + L-Glutamate + Carbamoyl phosphate (R00575, EC 6.3.5.5). Catalysed by carbamoyl-phosphate synthase large subunit: carB (BZ23_101); carbamoyl-phosphate synthase small subunit: carA (BZ23_100).
3) Carbamoyl phosphate => L-Citrulline. Reaction R01398 (argF), as in step 1 of module M00844.
4) L-Citrulline => N-(L-Arginino)succinate. Reaction R01954 (argG), as in step 2 of module M00844.
5) N-(L-Arginino)succinate => L-Arginine. Reaction R01086 (argH), as in step 3 of module M00844.
6) L-Arginine => CO2 + Ammonia. Reaction R13308. No gene is listed for this step.

[Further reactions]
  N-Acetyl-L-citrulline => L-Citrulline. N-Acetyl-L-citrulline + H2O <=> Acetate + L-Citrulline (R09107, EC 3.5.1.16). Catalysed by acetylornithine deacetylase: argE.
  L-Glutamate <=> Ammonia. L-Glutamate + NADP+ + H2O <=> 2-Oxoglutarate + Ammonia + NADPH + H+ (R00248, EC 1.4.1.4). Catalysed by glutamate dehydrogenase (NADP+): gdhA (BZ23_3439).
  L-Glutamine => Ammonia. L-Glutamine + H2O <=> L-Glutamate + Ammonia (R00256, EC 3.5.1.2, 6.3.5.5). Catalysed by glutaminase: glsA (BZ23_1491), glsA (BZ23_2786); carbamoyl-phosphate synthase large subunit: carB; carbamoyl-phosphate synthase small subunit: carA.
  Urea => Ammonia + HCO3-. Urea + 2 H2O <=> HCO3- + 2 Ammonia (R13420, EC 3.5.1.5). Catalysed by urease subunit alpha: ureC (BZ23_2527); urease subunit beta: ureB (BZ23_2528); urease subunit gamma: ureA (BZ23_2529).
  2-Oxoglutarate => L-Glutamate. L-Alanine + 2-Oxoglutarate <=> Pyruvate + L-Glutamate (R00258, EC 2.6.1.2). Catalysed by alanine-synthesizing transaminase: BZ23_2169.
  2-Oxoglutarate => L-Glutamate. L-Aspartate + 2-Oxoglutarate <=> Oxaloacetate + L-Glutamate (R00355, EC 2.6.1.1). Catalysed by aspartate aminotransferase: aspC (BZ23_1047).

[Modules complete in this genome]
  Ornithine biosynthesis, glutamate => ornithine (M00028)
  Arginine biosynthesis, ornithine => arginine (M00844)
